One subsystem of Path2Models BMID000000142735, a genome-scale metabolic model of Chlamydia trachomatis L2b/Ams3: 13 reactions and 7 genes.
The model assigns no subsystems; reactions are grouped by the KEGG pathway of their KEGG reaction, so a group may be only a fragment of its pathway. Arrows are two-way because the pipeline did not curate directions.

- H(+) + AMP + Holo-[carboxylase] <=> biotinyl-5'-AMP + Apo-[carboxylase] in the intracellular. Biotinyl-5'-AMP:apo-[carboxylase] ligase (AMP-forming) (EC 6.3.4.10, 6.3.4.11, 6.3.4.15, 6.3.4.9), encoded by L2BAMS3_00765.
- H(+) + ATP + biotin <=> diphosphate(3-) + biotinyl-5'-AMP in the intracellular. biotin:CoA ligase (AMP-forming) (EC 6.2.1.11, 6.3.4.10, 6.3.4.11, 6.3.4.15, 6.3.4.9), encoded by L2BAMS3_00765.
- diphosphate(3-) + AMP + pimeloyl-CoA(5-) <=> CoA + pimelate(2-) + ATP in the intracellular. 6-Carboxyhyxanoate:CoA ligase (AMP-forming) (EC 6.2.1.14), encoded by MetaCyc_GJU4_826_MONOMER.
- H(+) + NADPH + 3-Ketoglutaryl-[acp] methyl ester <=> NADP(+) + 3-Hydroxyglutaryl-[acp] methyl ester in the intracellular. 3-hydroxyglutaryl-[acp]-methyl-ester:NADP+ oxidoreductase (EC 1.1.1.100), encoded by L2BAMS3_00242.
- H2O + Enoylglutaryl-[acp] methyl ester <=> 3-Hydroxyglutaryl-[acp] methyl ester in the intracellular. 3-hydroxyglutaryl-[acp]-methyl-ester hydro-lyase (EC 4.2.1.59), encoded by L2BAMS3_00558.
- H(+) + NADPH + Enoylglutaryl-[acp] methyl ester <=> NADP(+) + Glutaryl-[acp] methyl ester in the intracellular. glutaryl-[acp]-methyl-ester:NADP+ oxidoreductase (EC 1.3.1.10), encoded by L2BAMS3_00105.
- CO(2) + holo-[acyl-carrier protein] + 3-Ketopimeloyl-[acp] methyl ester <=> carboxyacetyl-[acyl-carrier protein] + Glutaryl-[acp] methyl ester in the intracellular. glutaryl-[acp]-methyl-ester:malonyl-[acyl-carrier protein] C-acyltransferase (decarboxylating) (EC 2.3.1.179, 2.3.1.41), encoded by L2BAMS3_00818.
- CO(2) + holo-[acyl-carrier protein] + 3-Ketoglutaryl-[acp] methyl ester <=> carboxyacetyl-[acyl-carrier protein] + Malonyl-[acp] methyl ester in the intracellular. malonyl-[acyl-carrier protein]-methyl-ester:malonyl-[acyl-carrier protein] C-acyltransferase (EC 2.3.1.179, 2.3.1.41), encoded by L2BAMS3_00818.
- H(+) + NADPH + 3-Ketopimeloyl-[acp] methyl ester <=> NADP(+) + 3-Hydroxypimeloyl-[acp] methyl ester in the intracellular. 3-hydroxypimeloyl-[acp]-methyl-ester:NADP+ oxidoreductase (EC 1.1.1.100), encoded by L2BAMS3_00242.
- H2O + Enoylpimeloyl-[acp] methyl ester <=> 3-Hydroxypimeloyl-[acp] methyl ester in the intracellular. 3-hydroxypimeloyl-[acp]-methyl-ester hydro-lyase (EC 4.2.1.59), encoded by L2BAMS3_00558.
- H(+) + NADPH + Enoylpimeloyl-[acp] methyl ester <=> Pimelyl-[acyl-carrier protein] methyl ester + NADP(+) in the intracellular. pimelyl-[acyl-carrier protein]-methyl-ester:NADP+ oxidoreductase (EC 1.3.1.10), encoded by L2BAMS3_00105.
- H(+) + L-alanine zwitterion + pimeloyl-CoA(5-) <=> 8-amino-7-oxononanoic acid zwitterion + CoA + CO(2) in the intracellular. 6-Carboxyhexanoyl-CoA:L-alanine C-carboxyhexanoyltransferase (decarboxylating) (EC 2.3.1.47), encoded by L2BAMS3_00825 or MetaCyc_GJU4_826_MONOMER.
- 8-amino-7-oxononanoic acid zwitterion + CO(2) + holo-[acyl-carrier protein] <=> Pimelyl-[acyl-carrier protein] + L-alanine zwitterion in the intracellular. RXN-11484.c (EC 2.3.1.47), encoded by L2BAMS3_00825.

Genes: L2BAMS3_00765, L2BAMS3_00825, MetaCyc_GJU4_826_MONOMER, L2BAMS3_00242, L2BAMS3_00558, L2BAMS3_00105, L2BAMS3_00818

Subsystem: Biotin metabolism